One subsystem of Evidenced-Zma-Model_SEED_model (cropsinsilico/tissue-specific-FBA-models), a genome-scale metabolic model of Zea mays: 7 reactions and 50 genes.
The model file names no subsystems; reactions are grouped by the subsystem or pathway that their identifiers have in BiGG, VMH, KEGG or MetaCyc, so a group may be only a fragment of its pathway.

reaction | equation | compartment | EC | gene rule | PMID
TPNH-ferredoxin reductase | NADPH + 2 Oxidized-ferredoxins -> 2 Reduced-ferredoxins + H+ + NADP | cytosol_0 | 1.18.1.2 | GRMZM2G011858_T01.CDS or GRMZM2G168143_T02.CDS or GRMZM2G058760_T01.CDS or GRMZM2G168143_T01.CDS | -
TPNH-ferredoxin reductase d0 | NADPH + 2 Oxidized-ferredoxins -> 2 Reduced-ferredoxins + H+ + NADP | plastid_0 | 1.18.1.2 | GRMZM2G011858_T01.CDS or GRMZM2G168143_T02.CDS or GRMZM2G058760_T01.CDS or GRMZM2G168143_T01.CDS | -
plastoquinol-plastocyanin reductase | (all-E)-2,3-dimethyl-5-(3,7,11,15,19,23,27,31,35-nonamethyl-2,6,10,14,18,22,26,30,34-hexatricontanonaenyl)-1,4-benzenediol + 2 Oxidized-Plastocyanins <-> (all-E)-2,3-dimethyl-5-(3,7,11,15,19,23,27,31,35-nonamethyl-2,6,10,14,18,22,26,30,34-hexatricontanonaenyl)-2,5-cyclohexadiene-1-4-dione + 2 Plastocyanin-Reduced + 2 H+ | cytosol_0 | 1.10.9.1 | GRMZM2G448174_T01.CDS or GRMZM2G162748_T01.CDS or GRMZM2G463640_T01.CDS or GRMZM2G038365_T01.CDS or GRMZM5G884960_T01.CDS or GRMZM2G168143_T02.CDS or GRMZM2G413972_T01.CDS or GRMZM2G058760_T01.CDS or GRMZM2G448174_T02.CDS or GRMZM2G168143_T01.CDS or GRMZM2G011858_T01.CDS or GRMZM2G427557_T01.CDS or GRMZM2G103103_T01.CDS or GRMZM2G060898_T01.CDS or GRMZM5G800780_T01.CDS | -
plastoquinol-plastocyanin reductase d0 | (all-E)-2,3-dimethyl-5-(3,7,11,15,19,23,27,31,35-nonamethyl-2,6,10,14,18,22,26,30,34-hexatricontanonaenyl)-1,4-benzenediol + 2 Oxidized-Plastocyanins <-> (all-E)-2,3-dimethyl-5-(3,7,11,15,19,23,27,31,35-nonamethyl-2,6,10,14,18,22,26,30,34-hexatricontanonaenyl)-2,5-cyclohexadiene-1-4-dione + 2 Plastocyanin-Reduced + 2 H+ | plastid_0 | 1.10.9.1 | GRMZM2G448174_T01.CDS or GRMZM2G162748_T01.CDS or GRMZM2G463640_T01.CDS or GRMZM2G038365_T01.CDS or GRMZM5G884960_T01.CDS or GRMZM2G168143_T02.CDS or GRMZM2G413972_T01.CDS or GRMZM2G058760_T01.CDS or GRMZM2G448174_T02.CDS or GRMZM2G168143_T01.CDS or GRMZM2G011858_T01.CDS or GRMZM2G427557_T01.CDS or GRMZM2G103103_T01.CDS or GRMZM2G060898_T01.CDS or GRMZM5G800780_T01.CDS | -
H2O:plastoquinone reductase (light-dependent) | 2 (all-E)-2,3-dimethyl-5-(3,7,11,15,19,23,27,31,35-nonamethyl-2,6,10,14,18,22,26,30,34-hexatricontanonaenyl)-1,4-benzenediol + O2 -> 2 H2O + 4 hn + 2 (all-E)-2,3-dimethyl-5-(3,7,11,15,19,23,27,31,35-nonamethyl-2,6,10,14,18,22,26,30,34-hexatricontanonaenyl)-2,5-cyclohexadiene-1-4-dione | cytosol_0 | 1.10.3.9 | GRMZM2G433927_T01.CDS or GRMZM2G005984_T01.CDS or GRMZM5G831399_T01.CDS or GRMZM2G056424_T01.CDS or GRMZM2G358180_T01.CDS or GRMZM2G394732_T01.CDS or GRMZM2G108467_T01.CDS or GRMZM5G804323_T01.CDS or GRMZM5G808939_T01.CDS or GRMZM2G015355_T01.CDS or GRMZM2G077333_T01.CDS or GRMZM2G374263_T02.CDS or GRMZM2G062044_T01.CDS or GRMZM2G455676_T01.CDS or GRMZM2G175562_T02.CDS or GRMZM2G047954_T02.CDS or GRMZM2G174984_T01.CDS or GRMZM2G025070_T01.CDS or GRMZM2G077333_T02.CDS or GRMZM2G102838_T02.CDS or GRMZM2G117572_T01.CDS or GRMZM2G143917_T01.CDS or GRMZM2G067883_T01.CDS or GRMZM2G016677_T01.CDS or GRMZM2G175804_T01.CDS or GRMZM2G021617_T01.CDS or GRMZM2G125575_T01.CDS or GRMZM2G102838_T01.CDS or GRMZM2G058070_T01.CDS or AC190623.3_FGT001.CDS or GRMZM2G414660_T01.CDS or GRMZM2G175562_T01.CDS or GRMZM2G113349_T01.CDS or GRMZM2G047954_T01.CDS or GRMZM2G374263_T01.CDS | -
H2O:plastoquinone reductase (light-dependent) | 2 (all-E)-2,3-dimethyl-5-(3,7,11,15,19,23,27,31,35-nonamethyl-2,6,10,14,18,22,26,30,34-hexatricontanonaenyl)-1,4-benzenediol + O2 -> 2 H2O + 4 hn + 2 (all-E)-2,3-dimethyl-5-(3,7,11,15,19,23,27,31,35-nonamethyl-2,6,10,14,18,22,26,30,34-hexatricontanonaenyl)-2,5-cyclohexadiene-1-4-dione | plastid_0 | 1.10.3.9 | GRMZM2G433927_T01.CDS or GRMZM2G005984_T01.CDS or GRMZM5G831399_T01.CDS or GRMZM2G056424_T01.CDS or GRMZM2G358180_T01.CDS or GRMZM2G394732_T01.CDS or GRMZM2G108467_T01.CDS or GRMZM5G804323_T01.CDS or GRMZM5G808939_T01.CDS or GRMZM2G015355_T01.CDS or GRMZM2G077333_T01.CDS or GRMZM2G374263_T02.CDS or GRMZM2G062044_T01.CDS or GRMZM2G455676_T01.CDS or GRMZM2G175562_T02.CDS or GRMZM2G047954_T02.CDS or GRMZM2G174984_T01.CDS or GRMZM2G025070_T01.CDS or GRMZM2G077333_T02.CDS or GRMZM2G102838_T02.CDS or GRMZM2G117572_T01.CDS or GRMZM2G143917_T01.CDS or GRMZM2G067883_T01.CDS or GRMZM2G016677_T01.CDS or GRMZM2G175804_T01.CDS or GRMZM2G021617_T01.CDS or GRMZM2G125575_T01.CDS or GRMZM2G102838_T01.CDS or GRMZM2G058070_T01.CDS or AC190623.3_FGT001.CDS or GRMZM2G414660_T01.CDS or GRMZM2G175562_T01.CDS or GRMZM2G113349_T01.CDS or GRMZM2G047954_T01.CDS or GRMZM2G374263_T01.CDS | -
TPNH-ferredoxin reductase m0 | NADPH + 2 Oxidized-ferredoxins -> 2 Reduced-ferredoxins + H+ + NADP | mitochondria_0 | 1.18.1.2 | unknown gene | -

Subsystem: oxygenic photosynthesis